A KEGG organism pathway
Organism: Floricoccus penangensis (Prokaryotes > Bacteria > Bacilli > Floricoccus)
Derived from the reference map by orthology, which does not show that the pathway is active here.
Only part of this genome's gene assignments is listed here.

[Reactions]
  Hydrogen sulfide => L-Cysteine. O-Acetyl-L-serine + Hydrogen sulfide <=> L-Cysteine + Acetate (R00897, EC 2.5.1.47). Catalysed by cysteine synthase: cysK (KIW23_05495).

Name of this pathway: Sulfur cycle - Floricoccus penangensis
KEGG pathway fpen01320
Class: Pathway map

[Modules complete in this genome]
  Cysteine biosynthesis, serine => cysteine (M00021)
